Citric acid cycle in Acinetobacter baumannii NIPH 201
Subsystem of AGORA2 Acinetobacter baumannii NIPH 201, a genome-scale metabolic model of Acinetobacter baumannii NIPH 201, version 2.01. It holds 19 reactions and 22 genes.

reaction | equation | compartment | EC | gene rule | PMID
succinate dehyrdogenase | FADH2 + Ubiquinone-8 ⇌ FAD + Ubiquinol-8 | cytosol | 1.3.99.1 | (F922_RS08260 and F922_RS08265) or F922_RS08250 or F922_RS08255 | -
3-Carboxy-1-hydroxypropyl-ThPP:lipoamide | 3-Carboxy-1-hydroxypropyl-ThPP + lipoamide ⇌ S-Succinyldihydrolipoamide + Thiamine diphosphate | cytosol | 1.2.4.2 | 1217630.3.741_11.peg or 1217630.3.742_12.peg or 1217630.3.743_13.peg | -
2-oxoglutarate dehydrogenase | 2-Oxoglutarate + H+ + Thiamine diphosphate → 3-Carboxy-1-hydroxypropyl-ThPP + CO2 | cytosol | 1.2.4.2 | 1217630.3.741_11.peg or 1217630.3.742_12.peg or 1217630.3.743_13.peg | -
aconitase (half-reaction A, Citrate hydro-lyase) | Citrate ⇌ cis-Aconitate + H2O | cytosol | 4.2.1.3 | F922_RS11150 or (F922_RS20130 and F922_RS11150) | -
aconitase (half-reaction B, Isocitrate hydro-lyase) | cis-Aconitate + H2O ⇌ Isocitrate | cytosol | 4.2.1.3 | F922_RS11150 or (F922_RS11150 and F922_RS20130) | -
Isocitrate Dehydrogenase (NADP) | Isocitrate + NADP+ → 2-Oxoglutarate + CO2 + NADPH | cytosol | 1.1.1.42 | 1217630.3.940_10.peg or 1217630.3.940_10.peg or 1217630.3.942_7.peg | -
Isocitrate lyase | Isocitrate → glyoxylate + Succinate | cytosol | 4.1.3.1 | 1217630.3.2696_41.peg | -
succinate dehydrogenase | FAD + Succinate → FADH2 + Fumarate | cytosol | - | - | -
fumarate reductase | Fumarate + Ubiquinol-8 → Ubiquinone-8 + Succinate | cytosol | 1.3.99.1 | - | -
succinate dehydrogenase (irreversible) | Ubiquinone-8 + Succinate → Fumarate + Ubiquinol-8 | cytosol | 1.3.5.2 | 1217630.3.737_29.peg or 1217630.3.738_33.peg | -
Fumarase | Fumarate + H2O ⇌ L-malate | cytosol | 4.2.1.2 | 1217630.3.1524_36.peg or 1217630.3.3225_34.peg | -
(S)-Malate:FAD oxidoreductase, irreversible | FAD + L-malate → FADH2 + Oxaloacetate | cytosol | - | F922_RS18165 | -
citrate synthase | Acetyl-CoA + H2O + Oxaloacetate → Citrate + CoA + H+ | cytosol | 2.3.3.1, 2.3.3.16, 2.3.3.3 | - | -
Oxaloacetate synthase, reversible | Citrate + CoA + H+ ⇌ Acetyl-CoA + H2O + Oxaloacetate | cytosol | 2.3.3.1, 2.3.3.3, 4.1.3.7 | 1217630.3.736.peg | -
Malate Dehydrogenase | L-malate + NAD+ ⇌ H+ + NADH + Oxaloacetate | cytosol | 1.1.1.299, 1.1.1.37 | 1217630.3.475_38.peg | -
malic enzyme (NAD) | L-malate + NAD+ → CO2 + NADH + Pyruvate | cytosol | 1.1.1.38 | F922_RS22125 | -
succinate dehydrogenase (irreversible) (menaquinone8) | Menaquinone 8 + Succinate → Fumarate + Menaquinol 8 | cytosol | - | 1217630.3.737_29.peg or 1217630.3.738_33.peg | -
succinyl-CoA synthetase (ADP-forming) | ATP + CoA + Succinate ⇌ ADP + phosphate + Succinyl-CoA | cytosol | 6.2.1.5 | 1217630.3.744_21.peg or 1217630.3.745_20.peg | -
succinyl-CoA:enzyme N6-(dihydrolipoyl)lysine S-succinyltransferase, irreversible | dihydrolipoamide + Succinyl-CoA → S-Succinyldihydrolipoamide + CoA | cytosol | - | 1217630.3.741_11.peg or 1217630.3.742_12.peg or 1217630.3.743_13.peg | -